Sulfur metabolism in Bacillus thuringiensis Bt407
Subsystem of AGORA2 Bacillus thuringiensis Bt407, a genome-scale metabolic model of Bacillus thuringiensis Bt407, version 2.01. It holds 5 reactions and 8 genes.

- 3 Oxidized ferredoxin + 3 H2O + Hydrogen sulfide <=> 3 Reduced ferredoxin + 2 H+ + Sulfite in the cytosol. Sulfite reductase (ferredoxin) (EC 1.8.7.1), encoded by BTB_RS07240.
- 3 H2O + Hydrogen sulfide + 3 NADP+ <=> 5 H+ + 3 NADPH + Sulfite in the cytosol. sulfite reductase (NADPH2) (EC 1.8.2.2), encoded by BTB_RS24135 and unknown gene.
- Reduced FMN + O2 + Taurine => Aminoacetaldehyde + FMN + H2O + H+ + Sulfite in the cytosol. FMN-dependent monooxygenase taurine, encoded by BTB_RS14885.
- H2O + Phosphoadenosine phosphosulfate + Reduced thioredoxin => AMP + 2 H+ + phosphate + Sulfite + Oxidized thioredoxin in the cytosol. AMP,sulfite:thioredoxin-disulfide oxidoreductase(adenosine-5-phosphosulfate-forming) (EC 1.8.4.10), encoded by BTB_RS07225 and BTB_RS07225.
- H+ + NADPH + Oxidized thioredoxin <=> NADP+ + Reduced thioredoxin in the cytosol. Thioredoxin reductase (EC 1.8.1.9), encoded by BTB_RS07580 or BTB_RS25050 or BTB_RS26305 or BTB_RS02000.

Genes: BTB_RS07240, BTB_RS07225, BTB_RS24135, BTB_RS14885, BTB_RS07580, BTB_RS25050, BTB_RS26305, BTB_RS02000